4,5-dichlorocatechol degradation in Nostoc punctiforme
Subsystem of Nostoc-punctiforme (paromita98/RECONSTRUCTION-OF-GENOME-SCALE-METABOLIC-MODEL), a genome-scale metabolic model of Nostoc punctiforme. It holds 13 reactions and 4 genes.

- H2O + 4-Carboxymethylenebut-2-en-4-olide -> H+ + Maleylacetate in the cytosol. 4-Carboxymethylenebut-2-en-4-olide lactonohydrolase (EC 3.1.1.45), encoded by NC_010628_1_1606361_1607185. KEGG R03893; MetaNetX MNXR108508.
- H+ + NADH + Maleylacetate -> NAD + 3-Oxoadipate in the cytosol. 3-oxoadipate:NAD+ oxidoreductase (EC 1.3.1.32), encoded by NC_010628_1_1438454_1439893 or NC_010628_1_5750483_5749086 or NC_010628_1_6551377_6552798. KEGG R02988; MetaNetX MNXR107871.
- H+ + NADPH + Maleylacetate -> NADP + 3-Oxoadipate in the cytosol. 3-oxoadipate:NADP+ oxidoreductase (EC 1.3.1.32), encoded by NC_010628_1_1438454_1439893 or NC_010628_1_5750483_5749086 or NC_010628_1_6551377_6552798. KEGG R02989; MetaNetX MNXR107872.
- H2O + 5-Fluoromuconolactone <-> 2 H+ + F- + Maleylacetate in the cytosol. 5-fluoromuconolactone lactonohydrolase (EC 3.1.1.45), encoded by NC_010628_1_1606361_1607185. KEGG R08120; MetaNetX MNXR111699.
- H2O + 4-Fluoromuconolactone <-> 2 H+ + F- + Maleylacetate in the cytosol. 4-fluoromuconolactone lactonohydrolase (EC 3.1.1.45), encoded by NC_010628_1_1606361_1607185. KEGG R08121; MetaNetX MNXR111700.
- H2O + Protoanemonin -> H+ + cis-Acetylacrylate in the cytosol. Protoanemonin lactonohydrolase (EC 3.1.1.45), encoded by NC_010628_1_1606361_1607185. KEGG R05510; MetaNetX MNXR109646.
- H2O + cis-2-Chlorodienelactone -> H+ + 2-Chloromaleylacetate in the cytosol. rxn03801 (EC 3.1.1.45), encoded by NC_010628_1_1606361_1607185. KEGG R05511; MetaNetX MNXR109647.
- H2O + 2,5-Dichloro-carboxymethylenebut-2-en-4-olide -> H+ + 2,5-Dichloro-4-oxohex-2-enedioate in the cytosol. 4-carboxymethylenebut-2-en-4-olide lactonohydrolase (EC 3.1.1.45), encoded by NC_010628_1_1606361_1607185. KEGG R06835; MetaNetX MNXR110580.
- H2O + trans-4-Carboxymethylenebut-2-en-4-olide -> H+ + Maleylacetate in the cytosol. 4-carboxymethylenebut-2-en-4-olide lactonohydrolase (EC 3.1.1.45), encoded by NC_010628_1_1606361_1607185. KEGG R06838; MetaNetX MNXR110582.
- H2O + 2,3,5-Trichlorodienelactone -> H+ + 2,3,5-Trichloromaleylacetate in the cytosol. 2,3,5-trichlorodienelactone lactonohydrolase (EC 3.1.1.45), encoded by NC_010628_1_1606361_1607185.
- H2O + 3-Chloro-2-methyldienelactone -> H+ + 3-Chloro-2-methylmaleylacetate in the cytosol. dienelactone hydrolase (EC 3.1.1.45), encoded by NC_010628_1_1606361_1607185.
- H2O + 2-Chloro-5-methyl-cis-dienelactone -> H+ + 2-Chloro-5-methylmaleylacetate in the cytosol. dienelactone hydrolase (EC 3.1.1.45), encoded by NC_010628_1_1606361_1607185.
- H+ + NADH + 5-Methylmaleylacetate -> NAD + 2-Methyl-3-oxoadipate in the cytosol. maleylacetate reductase (EC 1.3.1.32), encoded by NC_010628_1_1438454_1439893 or NC_010628_1_5750483_5749086 or NC_010628_1_6551377_6552798.

Genes: NC_010628_1_1438454_1439893, NC_010628_1_5750483_5749086, NC_010628_1_6551377_6552798, NC_010628_1_1606361_1607185